One subsystem of Path2Models BMID000000141150, a genome-scale metabolic model of Candidatus Nitrospira defluvii: 26 reactions and 49 genes.
The model assigns no subsystems; reactions are grouped by the KEGG pathway of their KEGG reaction, so a group may be only a fragment of its pathway. Arrows are two-way because the pipeline did not curate directions.

1. 10-Formyltetrahydrofolate:L-methionyl-tRNA N-formyltransferase, EC 2.1.2.9
   (6S)-5,6,7,8-tetrahydrofolate + N-formylmethionyl-tRNA(fMet) ⇌ 10-formyltetrahydrofolate(2-) + Met-tRNA(Met)  (intracellular)
   Genes: NIDE0395

2. L-Methionine:tRNAMet ligase (AMP-forming), EC 6.1.1.10
   H(+) + diphosphate(3-) + AMP + Met-tRNA(Met) ⇌ ATP + L-methionine zwitterion + tRNA(Met)  (intracellular)
   Genes: NIDE2927 or MetaCyc_GI4U_2874_MONOMER

3. L-Cysteine:tRNA(Cys) ligase (AMP-forming), EC 6.1.1.16
   H(+) + ATP + L-cysteine zwitterion + tRNA(Cys) ⇌ diphosphate(3-) + AMP + L-cysteinyl-tRNA(Cys)  (intracellular)
   Genes: NIDE4105 or MetaCyc_GI4U_4033_MONOMER

4. L-glutamate:tRNA(Glu) ligase (AMP-forming), EC 6.1.1.17, 6.1.1.24
   ATP + L-glutamate + tRNA(Glu) ⇌ diphosphate(3-) + AMP + L-glutamyl-tRNA(Glu)  (intracellular)
   Genes: NIDE4019 or MetaCyc_GI4U_3945_MONOMER

5. Glu-tRNA(Gln):L-glutamine amido-ligase(ADP-forming), EC 6.3.5.7
   H2O + ATP + L-glutamine zwitterion + L-glutamyl-tRNA(Glu) ⇌ 2 H(+) + ADP + L-glutamate + Gln-tRNA(Gln) + phosphate  (intracellular)
   Genes: NIDE2915 or NIDE2918 or NIDE2920 or MetaCyc_GI4U_2866_MONOMER

6. L-Glutamine:tRNA(Gln) ligase (AMP-forming), EC 6.1.1.18
   H(+) + diphosphate(3-) + AMP + Gln-tRNA(Gln) ⇌ ATP + L-glutamine zwitterion + tRNA(Gln)  (intracellular)
   Genes: NIDE4016 or MetaCyc_GI4U_3940_MONOMER

7. Asp-tRNA(Asn):L-glutamine amido-ligase (ADP-forming), EC 6.3.5.6
   H2O + ATP + L-glutamine zwitterion + L-aspartyl-tRNA(Asn) ⇌ 2 H(+) + ADP + L-glutamate + Asn-tRNA(Asn) + phosphate  (intracellular)
   Genes: NIDE2915 or NIDE2918 or NIDE2920 or MetaCyc_GI4U_2866_MONOMER

8. L-Asparagine:tRNA(Asn) ligase (AMP-forming), EC 6.1.1.22
   H(+) + diphosphate(3-) + AMP + Asn-tRNA(Asn) ⇌ L-asparagine zwitterion + ATP + tRNA(Asn)  (intracellular)
   Genes: NIDE0751 or MetaCyc_GI4U_740_MONOMER

9. L-Aspartate:tRNAAsp ligase (AMP-forming), EC 6.1.1.-, 6.1.1.23
   ATP + L-aspartate(1-) + tRNA(Asn) ⇌ diphosphate(3-) + AMP + L-aspartyl-tRNA(Asn)  (intracellular)
   Genes: MetaCyc_GI4U_740_MONOMER

10. L-Aspartate:tRNA(Asp) ligase (AMP-forming), EC 6.1.1.12, 6.1.1.23
   ATP + L-aspartate(1-) + tRNA(Asp) ⇌ diphosphate(3-) + AMP + L-aspartyl-tRNA(Asn)  (intracellular)
   Genes: NIDE1425 or MetaCyc_GI4U_1406_MONOMER

11. L-Isoleucine:tRNA(Ile) ligase (AMP-forming), EC 6.1.1.5
   H(+) + diphosphate(3-) + AMP + L-isoleucyl-tRNA(Ile) ⇌ L-isoleucine zwitterion + ATP + tRNA(Ile)  (intracellular)
   Genes: NIDE1077 or MetaCyc_GI4U_1062_MONOMER

12. L-Histidine:tRNA(His) ligase (AMP-forming), EC 6.1.1.21
   H(+) + diphosphate(3-) + AMP + L-histidyl-tRNA(His) ⇌ L-histidine zwitterion + ATP + tRNA(His)  (intracellular)
   Genes: NIDE4397 or MetaCyc_GI4U_4317_MONOMER

13. L-Phenylalanine:tRNA(Ala) ligase (AMP-forming), EC 6.1.1.20
   H(+) + diphosphate(3-) + AMP + L-phenylalanyl-tRNA(Phe) ⇌ ATP + tRNA(Phe) + L-phenylalanine  (intracellular)
   Genes: NIDE0398 or NIDE0399 or MetaCyc_GI4U_394_MONOMER or MetaCyc_GI4U_395_MONOMER

14. L-Arginine:tRNA(Arg) ligase (AMP-forming), EC 6.1.1.19
   2 H(+) + diphosphate(3-) + AMP + Arg-tRNA(Arg) ⇌ ATP + L-argininium(1+) + tRNA(Arg)  (intracellular)
   Genes: NIDE3290 or MetaCyc_GI4U_3228_MONOMER

15. glycine:tRNA(Gly) ligase (AMP-forming), EC 6.1.1.14
   H(+) + diphosphate(3-) + AMP + glycyl-tRNA(Gly) ⇌ glycine + ATP + tRNA(Gly)  (intracellular)
   Genes: NIDE1631 or NIDE1632 or MetaCyc_GI4U_1603_MONOMER or MetaCyc_GI4U_1604_MONOMER

16. L-Serine:tRNA(Ser) ligase (AMP-forming), EC 6.1.1.11
   H(+) + diphosphate(3-) + AMP + L-seryl-tRNA(Ser) ⇌ ATP + L-serine + tRNA(Ser)  (intracellular)
   Genes: NIDE2193 or MetaCyc_GI4U_2154_MONOMER

17. L-serine:tRNASec ligase (AMP-forming), EC 6.1.1.11
   H(+) + ATP + L-serine + tRNA(Sec) ⇌ diphosphate(3-) + AMP + L-seryl-tRNA(Sec)  (intracellular)
   Genes: NIDE2193 or MetaCyc_GI4U_2154_MONOMER

18. L-Valine:tRNAVal ligase (AMP-forming), EC 6.1.1.9
   H(+) + diphosphate(3-) + AMP + L-valyl-tRNA(Val) ⇌ L-valine zwitterion + ATP + tRNA(Val)  (intracellular)
   Genes: NIDE1733 or MetaCyc_GI4U_1702_MONOMER

19. L-Alanine:tRNA(Ala) ligase (AMP-forming), EC 6.1.1.7
   H(+) + diphosphate(3-) + AMP + Ala-tRNA(Ala) ⇌ ATP + L-alanine zwitterion + tRNA(Ala)  (intracellular)
   Genes: NIDE1707 or MetaCyc_GI4U_1677_MONOMER

20. L-Lysine:tRNALys ligase (AMP-forming), EC 6.1.1.6
   H(+) + ATP + L-lysinium(1+) + MNXM95609 ⇌ diphosphate(3-) + AMP + L-lysyl-tRNA(Lys)  (intracellular)
   Genes: NIDE2053 or MetaCyc_GI4U_2014_MONOMER

21. L-Leucine:tRNA(Leu) ligase (AMP-forming), EC 6.1.1.4
   H(+) + diphosphate(3-) + AMP + Leu-tRNA(Leu) ⇌ L-leucine zwitterion + ATP + tRNA(Leu)  (intracellular)
   Genes: NIDE4238 or MetaCyc_GI4U_4164_MONOMER

22. L-Threonine:tRNA(Thr) ligase (AMP-forming), EC 6.1.1.3
   H(+) + diphosphate(3-) + AMP + L-threonyl-tRNA(Thr) ⇌ L-threonine zwitterion + ATP + tRNA(Thr)  (intracellular)
   Genes: NIDE0403 or MetaCyc_GI4U_399_MONOMER

23. L-Tryptophan -tRNA(Trp) ligase (AMP-forming), EC 6.1.1.2
   H(+) + diphosphate(3-) + AMP + L-tryptophyl-tRNA(Trp) ⇌ ATP + tRNA(Trp) + L-tryptophan zwitterion  (intracellular)
   Genes: NIDE3366 or MetaCyc_GI4U_3304_MONOMER

24. L-Tyrosine:tRNA(Tyr) ligase (AMP-forming), EC 6.1.1.1
   H(+) + diphosphate(3-) + AMP + L-tyrosyl-tRNA(Tyr) ⇌ ATP + L-tyrosine zwitterion + tRNA(Tyr)  (intracellular)
   Genes: NIDE2725 or MetaCyc_GI4U_2678_MONOMER

25. L-proline:tRNA(Pro) ligase (AMP-forming), EC 6.1.1.15
   H(+) + diphosphate(3-) + AMP + L-prolyl-tRNA(Pro) ⇌ L-proline + ATP + tRNA(Pro)  (intracellular)
   Genes: NIDE1509 or MetaCyc_GI4U_1486_MONOMER

26. L-Glutamate:tRNA(Gln) ligase (AMP-forming), EC 6.1.1.24
   H(+) + ATP + tRNA(Gln) + L-glutamate ⇌ diphosphate(3-) + AMP + L-glutamyl-tRNA(Glu)  (intracellular)
   Genes: MetaCyc_GI4U_3945_MONOMER

Genes: NIDE0395, NIDE4019, MetaCyc_GI4U_3945_MONOMER, NIDE1077, MetaCyc_GI4U_1062_MONOMER, NIDE0751, MetaCyc_GI4U_740_MONOMER, NIDE4397, MetaCyc_GI4U_4317_MONOMER, NIDE0398, NIDE0399, MetaCyc_GI4U_394_MONOMER, MetaCyc_GI4U_395_MONOMER, NIDE3290, MetaCyc_GI4U_3228_MONOMER, NIDE4016, MetaCyc_GI4U_3940_MONOMER, NIDE4105, MetaCyc_GI4U_4033_MONOMER, NIDE1631, NIDE1632, MetaCyc_GI4U_1603_MONOMER, MetaCyc_GI4U_1604_MONOMER, NIDE1425, MetaCyc_GI4U_1406_MONOMER, NIDE2193, MetaCyc_GI4U_2154_MONOMER, NIDE2927, MetaCyc_GI4U_2874_MONOMER, NIDE1733, MetaCyc_GI4U_1702_MONOMER, NIDE1707, MetaCyc_GI4U_1677_MONOMER, NIDE2053, MetaCyc_GI4U_2014_MONOMER, NIDE4238, MetaCyc_GI4U_4164_MONOMER, NIDE0403, MetaCyc_GI4U_399_MONOMER, NIDE3366, MetaCyc_GI4U_3304_MONOMER, NIDE2725, MetaCyc_GI4U_2678_MONOMER, NIDE1509, MetaCyc_GI4U_1486_MONOMER, NIDE2915, NIDE2918, NIDE2920, MetaCyc_GI4U_2866_MONOMER

Subsystem: Aminoacyl-tRNA biosynthesis